oleate biosynthesis III (cyanobacteria) in Enterococcus faecalis
Subsystem of KB1 (AGStecher/OMM12-Resource), a genome-scale metabolic model of Enterococcus faecalis. It holds 17 reactions.

1. Acyl-CoA:2-acyl-sn-glycerol-3-phosphate O-acyltransferase (rxn06141_c0), EC 2.3.1.51
   Acyl-CoA + 2-Acyl-sn-glycerol 3-phosphate => H+ + CoA + 1,2-diacyl-sn-glycerol 3-phosphate  (cytosol)

2. 1-tetradecanoyl-sn-glycerol 3-phosphate O-acyltransferase (n-C12:0) (rxn08083_c0), EC 2.3.1.51
   H+ + Dodecanoyl-ACP + 1-dodecanoyl-sn-glycerol 3-phosphate => ACP + 1,2-didodecanoyl-sn-glycerol 3-phosphate  (cytosol)

3. 1-tetradecanoyl-sn-glycerol 3-phosphate O-acyltransferase (n-C14:0) (rxn08084_c0), EC 2.3.1.51
   H+ + Myristoyl-ACP + 1-tetradecanoyl-sn-glycerol 3-phosphate <=> ACP + 1,2-ditetradecanoyl-sn-glycerol 3-phosphate  (cytosol)

4. 1-tetradec-7-enoyl-sn-glycerol 3-phosphate O-acyltransferase (n-C14:1) (rxn08085_c0), EC 2.3.1.51
   Tetradecenoyl-ACP + 1-tetradec-7-enoyl-sn-glycerol 3-phosphate => ACP + 1,2-ditetradec-7-enoyl-sn-glycerol 3-phosphate  (cytosol)

5. 1-hexadecanoyl-sn-glycerol 3-phosphate O-acyltransferase (n-C16:0) (rxn08086_c0), EC 2.3.1.51
   Palmitoyl-ACP + 1-hexadecanoyl-sn-glycerol 3-phosphate => ACP + 1,2-dihexadecanoyl-sn-glycerol 3-phosphate  (cytosol)

6. 1-hexadec-7-enoyl-sn-glycerol 3-phosphate O-acyltransferase (n-C16:1) (rxn08087_c0), EC 2.3.1.51
   Hexadecenoyl-ACP + 1-hexadec-9-enoyl-sn-glycerol 3-phosphate => ACP + 1,2-dihexadec-9-enoyl-sn-glycerol 3-phosphate  (cytosol)

7. 1-octadecanoyl-sn-glycerol 3-phosphate O-acyltransferase (n-C18:0) (rxn08088_c0), EC 2.3.1.51
   H+ + Octadecanoyl-ACP + 1-octadecanoyl-sn-glycerol 3-phosphate => ACP + 1,2-dioctadecanoyl-sn-glycerol 3-phosphate  (cytosol)

8. 1-octadec-7-enoyl-sn-glycerol 3-phosphate O-acyltransferase (n-C18:1) (rxn08089_c0), EC 2.3.1.51
   Octadecenoyl-ACP + 1-octadec-11-enoyl-sn-glycerol 3-phosphate => ACP + 1,2-dioctadec-11-enoyl-sn-glycerol 3-phosphate  (cytosol)

9. palmitoyl-1-acylglycerol-3-phosphate O-acyltransferase (rxn10211_c0), EC 2.3.1.51
   Palmitoyl-CoA + 1-hexadecanoyl-sn-glycerol 3-phosphate => CoA + 1,2-dihexadecanoyl-sn-glycerol 3-phosphate  (cytosol)

10. myristoyl-1-acylglycerol-3-phosphate O-acyltransferase (rxn10212_c0), EC 2.3.1.51
   H+ + Myristoyl-CoA + 1-tetradecanoyl-sn-glycerol 3-phosphate => CoA + 1,2-ditetradecanoyl-sn-glycerol 3-phosphate  (cytosol)

11. stearoyl-1-acylglycerol-3-phosphate O-acyltransferase (rxn10213_c0), EC 2.3.1.51
   H+ + 1-octadecanoyl-sn-glycerol 3-phosphate + strcoa => CoA + 1,2-dioctadecanoyl-sn-glycerol 3-phosphate  (cytosol)

12. isoheptadecanoyl-1-acylglycerol-3-phosphate O-acyltransferase (rxn10214_c0), EC 2.3.1.51
   fa11coa + 1-isoheptadecanoyl-sn-glycerol 3-phosphate => H+ + CoA + 1,2-diisoheptadecanoyl-sn-glycerol 3-phosphate  (cytosol)

13. anteisoheptadecanoyl-1-acylglycerol-3-phosphate O-acyltransferase (rxn10215_c0), EC 2.3.1.51
   fa12coa + 1-anteisoheptadecanoyl-sn-glycerol 3-phosphate => H+ + CoA + 1,2-dianteisoheptadecanoyl-sn-glycerol 3-phosphate  (cytosol)

14. isotetradecanoyl-1-acylglycerol-3-phosphate O-acyltransferase (rxn10216_c0), EC 2.3.1.51
   fa1coa + 1-isotetradecanoyl-sn-glycerol 3-phosphate => H+ + CoA + 1,2-diisotetradecanoyl-sn-glycerol 3-phosphate  (cytosol)

15. isopentadecanoyl-1-acylglycerol-3-phosphate O-acyltransferase (rxn10217_c0), EC 2.3.1.51
   fa3coa + 1-isopentadecanoyl-sn-glycerol 3-phosphate => H+ + CoA + 1,2-diisopentadecanoyl-sn-glycerol 3-phosphate  (cytosol)

16. anteisopentadecanoyl-1-acylglycerol-3-phosphate O-acyltransferase (rxn10218_c0), EC 2.3.1.51
   fa4coa + 1-anteisopentadecanoyl-sn-glycerol 3-phosphate => H+ + CoA + 1,2-dianteisopentadecanoyl-sn-glycerol 3-phosphate  (cytosol)

17. isohexadecanoyl-1-acylglycerol-3-phosphate O-acyltransferase (rxn10219_c0), EC 2.3.1.51
   fa6coa + 1-isohexadecanoyl-sn-glycerol 3-phosphate => H+ + CoA + 1,2-diisohexadecanoyl-sn-glycerol 3-phosphate  (cytosol)